One subsystem of testModelManipulation (opencobra/cobratoolbox), a genome-scale metabolic model of Escherichia coli str. K-12 substr. MG1655: 18 reactions and 25 genes.

1. Aconitate hydratase, EC 4.2.1.3
   Citrate => Isocitrate  (cytosol)
   Genes: acnA or acnB

2. Aconitate hydratase, EC 4.2.1.3
   Isocitrate => Citrate  (cytosol)
   Genes: acnA or acnB

3. Citrate lyase, EC 4.1.3.6
   Citrate => Acetate + Oxaloacetate  (cytosol)
   Genes: citF and citE and citD

4. Citrate synthase, EC 2.3.3.1, 2.3.3.16, 2.3.3.3
   Acetyl-CoA + H2O + Oxaloacetate => Citrate + CoA + H+  (cytosol)
   Genes: gltA

5. Malate dehydrogenase, EC 1.1.1.299, 1.1.1.37
   H+ + NADH + Oxaloacetate => mal-L + NAD+  (cytosol)
   Genes: mdh

6. Fumarase, EC 4.2.1.2
   mal-L => Fumarate + H2O  (cytosol)
   Genes: fumA or fumB or fumC

7. Fumarate reductase
   Fumarate + Menaquinol 8 => Menaquinone 8 + Succinate  (cytosol)
   Genes: frdD and frdC and frdB and frdA

8. Malate dehydrogenase (menaquinone 8 as acceptor)
   mal-L + Menaquinone 8 => Menaquinol 8 + Oxaloacetate  (cytosol)
   Genes: mqo

9. SUCD1i
   FAD + Succinate => FADH2 + Fumarate  (cytosol)
   Genes: sdhC and sdhD and sdhA and sdhB

10. Fumarate reductase, EC 1.3.99.1
   2-Demethylmenaquinol 8 + Fumarate => 2-Demethylmenaquinone 8 + Succinate  (cytosol)
   Genes: frdD and frdC and frdB and frdA

11. Succinyl-CoA synthetase (ADP-forming), EC 6.2.1.5
   ATP C10H12N5O13P3 + CoA + Succinate => ADP C10H12N5O10P2 + Phosphate + Succinyl-CoA  (cytosol)
   Genes: sucC and sucD

12. Succinyl-CoA synthetase (ADP-forming), EC 6.2.1.5
   ADP C10H12N5O10P2 + Phosphate + Succinyl-CoA => ATP C10H12N5O13P3 + CoA + Succinate  (cytosol)
   Genes: sucC and sucD

13. Fumarase, EC 4.2.1.2
   Fumarate + H2O => mal-L  (cytosol)
   Genes: fumA or fumB or fumC

14. Malate dehydrogenase, EC 1.1.1.299, 1.1.1.37
   mal-L + NAD+ => H+ + NADH + Oxaloacetate  (cytosol)
   Genes: mdh

15. Malate dehydrogenase (ubiquinone 8 as acceptor)
   mal-L + Ubiquinone-8 => Oxaloacetate + Ubiquinol-8  (cytosol)
   Genes: mqo

16. Isocitrate dehydrogenase (NADP), EC 1.1.1.42
   Isocitrate + NADP+ => 2-Oxoglutarate + CO2 + NADPH  (cytosol)
   Genes: icd

17. 2-Oxogluterate dehydrogenase, EC 1.2.1.52, 1.2.4.2, 1.8.1.4
   2-Oxoglutarate + CoA + NAD+ => CO2 + NADH + Succinyl-CoA  (cytosol)
   Genes: lpd and sucA and sucB

18. Isocitrate dehydrogenase (NADP), EC 1.1.1.42
   2-Oxoglutarate + CO2 + NADPH => Isocitrate + NADP+  (cytosol)
   Genes: icd

Genes: acnA, acnB, lpd, sucA, sucB, citF, citE, citD, gltA, frdD, frdC, frdB, frdA, fumA, fumB, fumC, icd, mdh, mqo, sdhC, sdhD, sdhA, sdhB, sucC, sucD

Subsystem: Citric Acid Cycle